Redox Metabolism in Marmoricola scoriae DSM 22127
Subsystem of EMBL GEMs Marmoricola scoriae DSM 22127, a genome-scale metabolic model of Marmoricola scoriae DSM 22127. It holds 6 reactions and 7 genes.
The model file names no subsystems; reactions are grouped by the subsystem or pathway that their identifiers have in BiGG, VMH, KEGG or MetaCyc, so a group may be only a fragment of its pathway.

1. BMNMSHS
   Mycothiol (reduced) + Bimane => 2 H+ + Bimane conjugated mycothiol (mtb)  (cytosol)

2. Cys-1D-myo-inositol 2-deoxy-D-glucopyranoside synthase
   ATP + L-Cysteine + 1D-myo-inositol 2-deoxy-D-glucopyranoside => AMP + 2 H+ + Diphosphate + Cys-1D-myo-inositol 2-deoxy-D-glucopyranoside  (cytosol)
   Genes: WP_091726515.1

3. MYCTR
   NADP+ + 2 Mycothiol (reduced) <=> H+ + NADPH + Mycothiol (oxidized - dimer)  (cytosol)
   Genes: WP_091731811.1

4. MYCTR2
   Oxidized glutathione + 2 Mycothiol (reduced) <=> 2 Reduced glutathione + Mycothiol (oxidized - dimer)  (cytosol)
   Genes: WP_091731811.1

5. Peroxidase (multiple substrates), EC 1.11.1.7
   Hydrogen peroxide + Methanol => Formaldehyde + 2 H2O  (cytosol)
   Genes: WP_091733723.1

6. Aldehyde dehydrogenase  formaldehyde  NAD, EC 1.2.1.46
   Formaldehyde + H2O + NAD+ => Formate + 2 H+ + NADH  (cytosol)
   Genes: WP_091728226.1 or WP_091729241.1 or WP_091730047.1 or WP_091733692.1

Genes: WP_091728226.1, WP_091729241.1, WP_091730047.1, WP_091733692.1, WP_091726515.1, WP_091731811.1, WP_091733723.1